TBE6-bin-10_model_KBase_model (celawson87/reverseEcology): Pentose phosphate pathway
Organism: an organism or community that the file does not name
7 reactions and 9 genes.
The model file names no subsystems; reactions are grouped by the subsystem or pathway that their identifiers have in BiGG, VMH, KEGG or MetaCyc, so a group may be only a fragment of its pathway.

1. sedoheptulose 7 phosphate D glyceraldehyde 3 phosphate glyceronetransferase (rxn01333_c0), EC 2.2.1.2
   Glyceraldehyde3-phosphate + Sedoheptulose7-phosphate <-> D-fructose-6-phosphate + D-Erythrose4-phosphate  (cytosol_0)
   Genes: TBE6-bin-10.genome.CDS.4031

2. Sedoheptulose 7 phosphate D glyceraldehyde 3 phosphate glycolaldehyde transferase (rxn01200_c0), EC 2.2.1.1
   Glyceraldehyde3-phosphate + Sedoheptulose7-phosphate <-> ribose-5-phosphate + D-Xylulose5-phosphate  (cytosol_0)
   Genes: ((TBE6-bin-10.genome.CDS.5382)) or ((TBE6-bin-10.genome.CDS.5383))

3. D ribose 5 phosphate aldose ketose isomerase (rxn00777_c0), EC 5.3.1.6
   ribose-5-phosphate <-> D-Ribulose5-phosphate  (cytosol_0)
   Genes: TBE6-bin-10.genome.CDS.4030

4. D-Ribulose-5-phosphate 3-epimerase (rxn01116_c0), EC 5.1.3.1
   D-Ribulose5-phosphate <-> D-Xylulose5-phosphate  (cytosol_0)
   Genes: ((TBE6-bin-10.genome.CDS.5330)) or ((TBE6-bin-10.genome.CDS.4476))

5. ATP D ribose 5 phosphate diphosphotransferase (rxn00770_c0), EC 2.7.6.1
   ATP + ribose-5-phosphate <-> AMP + H+ + PRPP  (cytosol_0)
   Genes: TBE6-bin-10.genome.CDS.4073

6. D-Glucono-1,5-lactone lactonohydrolase (rxn01107_c0), EC 3.1.1.17
   H2O + Gluconolactone -> H+ + GLCN  (cytosol_0)
   Genes: TBE6-bin-10.genome.CDS.4669

7. D gluconate hydro lyase 2 dehydro 3 deoxy D gluconate forming (rxn01121_c0), EC 4.2.1.140, 4.2.1.39
   GLCN -> H2O + 2-keto-3-deoxygluconate  (cytosol_0)
   Genes: TBE6-bin-10.genome.CDS.3315

Genes: TBE6-bin-10.genome.CDS.3315, TBE6-bin-10.genome.CDS.4030, TBE6-bin-10.genome.CDS.5330, TBE6-bin-10.genome.CDS.4476, TBE6-bin-10.genome.CDS.4031, TBE6-bin-10.genome.CDS.4073, TBE6-bin-10.genome.CDS.5382, TBE6-bin-10.genome.CDS.5383, TBE6-bin-10.genome.CDS.4669